One subsystem of reduced_model_S10 (LewisLabUCSD/iCHO3K), a genome-scale metabolic model of an organism or community that the file does not name: 3 reactions.

reaction | equation | compartment | EC | gene rule | PMID
R group artificial flux | tetradecanoyl-coa (n-c14:0coa) [cytosol] → 0.125 CoA [mitochondrion] + 0.875 R group 1 Coenzyme A [cytosol] | several | - | - | -
R group artificial flux | 0.375 CoA [mitochondrion] + 2 H+ [mitochondrion] + 2 NADPH [mitochondrion] + 3 FADH2 [mitochondrion] + clupanodonyl coa [cytosol] → 2 NADP+ [mitochondrion] + 3 FAD [mitochondrion] + 1.375 r group 2 coenzyme a [cytosol] | several | - | - | -
R group to palmitate conversion | rtotal3coa c ⇌ palmitoyl-coa (n-c16:0coa) | mitochondrion | - | - | -

Subsystem: R GROUP SYNTHESIS